Phospholipid Biosynthesis CL(15:1(9Z)/15:1(9Z)/20:1(13Z)/22:1(9Z)) (PW761531)

Organism: Escherichia coli
Category: Metabolic

Description
Phospholipids are membrane components in E. coli. The major phospholipids of E. coli are phosphatidylethanolamine, phosphatidylglycerol and cardiolipin. All phospholipids contain sn-glycerol-3-phosphate esterified with fatty acids at the sn-1 and sn-2 positions. The reaction starts from a glycerone phosphate (dihydroxyacetone phosphate) produced in glycolysis. The glycerone phosphate is transformed to a sn-glycerol 3-phosphate (glycerol 3 phosphate) by NADPH driven glycerol-3-phosphate dehydrogenase. Sn-glycerol 3-phosphate is transformed to a 1-acyl-sn-glycerol 3-phosphate(1-oleyl-2-lyso-phosphatidate , 1-palmitoylglycerol 3-phosphate , 1-stearoyl-sn-glycerol 3-phosphate). This can be achieve by a sn-glycerol-3-phosphate 1-0-acyltransferase that interacts either with a long-chain acyl-CoA or with an acyl-[acp]. The 1-acyl-sn-glycerol 3-phosphate is transformed into a 1,2-diacyl-sn-glycerol 3-phosphate through a 1-acylglycerol-3-phosphate O-acyltransferase. This compound is then converted into a CPD-diacylglycerol through a CTP (phosphatidate cytididyltransferase. CPD-diacylglycerol can be transformed either to a L-1-phosphatidylserine or a L-1-phosphatidylglycerol-phosphate through a phosphatidylserine synthase or a phosphatidylglycerophosphate synthase respectively. The L-1-phosphatidylserine transforms into L-1-phosphatidylethanolamine through a phosphatidylserine decarboxylase, o the other hand L-1-phosphatidylglycerol-phosphate gets transformed into a L-1-phosphatidyl-glycerol through a phosphatidylglycerophosphatase. These 2 products combines produce a cardiolipin and a ethanolamine. The L-1 phosphatidyl-glycerol can also interact with cardiolipin synthase resulting in a glycerol and a cardiolipin.

References
PMID 26443744